A KEGG organism pathway
Organism: Synechocystis sp. PCC 6803 GT-S (Prokaryotes > Bacteria > Cyanobacteriota > Synechocystis)
Derived from the reference map by orthology, which does not show that the pathway is active here.

[Reactions]
- Succinate + Quinone => Fumarate + Hydroquinone. Quinone + Succinate <=> Hydroquinone + Fumarate (R02164, EC 1.3.5.1). Catalysed by succinate dehydrogenase flavoprotein subunit: frdA (SYNGTS_0945); succinate dehydrogenase iron-sulfur subunit: sdhB (SYNGTS_1195), sdhB (SYNGTS_2571); succinate dehydrogenase cytochrome b subunit: hdrB (SYNGTS_2457).
- Ubiquinone + NADH + H+ => Ubiquinol + NAD+. Ubiquinone + NADH + H+ + 4 H+ <=> Ubiquinol + NAD+ + 4 H+ (R11945, EC 7.1.1.2). Catalysed by NAD(P)H-quinone oxidoreductase subunit 1: ndhA (SYNGTS_2922); NAD(P)H-quinone oxidoreductase subunit 2: ndhB (SYNGTS_0145); NAD(P)H-quinone oxidoreductase subunit 3: ndhC (SYNGTS_1708); NAD(P)H-quinone oxidoreductase subunit 4: ndhD2 (SYNGTS_0262), ndhD3 (SYNGTS_0860), ndhD1 (SYNGTS_2074), ndhD4 (SYNGTS_2845); NAD(P)H-quinone oxidoreductase subunit 4L: ndhE (SYNGTS_2919); NAD(P)H-quinone oxidoreductase subunit 5: ndhF3 (SYNGTS_0861), ndhF1 (SYNGTS_2568), ndhF4 (SYNGTS_2846); NAD(P)H-quinone oxidoreductase subunit 6: ndhG (SYNGTS_2920); NAD(P)H-quinone oxidoreductase subunit H: ndhH (SYNGTS_1363); NAD(P)H-quinone oxidoreductase subunit I: ndhI (SYNGTS_2921); NAD(P)H-quinone oxidoreductase subunit J: ndhJ (SYNGTS_1710); NAD(P)H-quinone oxidoreductase subunit K: ndhK (SYNGTS_1709); NAD(P)H-quinone oxidoreductase subunit L: ndhL (SYNGTS_1548); NAD(P)H-quinone oxidoreductase subunit M: slr1623 (SYNGTS_1858); NAD(P)H-quinone oxidoreductase subunit N: sll1262 (SYNGTS_1570); bidirectional [NiFe] hydrogenase diaphorase subunit: hoxF (SYNGTS_1522).

[Other genes on the map]
- cydA (SYNGTS_0610): cytochrome bd ubiquinol oxidase subunit I [K00425; EC 7.1.1.7]
- cydB (SYNGTS_0611): cytochrome bd ubiquinol oxidase subunit II [K00426; EC 7.1.1.7]
- ppk (SYNGTS_2698): polyphosphate kinase [K00937; EC 2.7.4.1]
- ppa (SYNGTS_1857): inorganic pyrophosphatase [K01507; EC 3.6.1.1]
- atpI (SYNGTS_0164): F-type H+-transporting ATPase subunit a [K02108]
- atpF (SYNGTS_0161): F-type H+-transporting ATPase subunit b [K02109]
- atpG (SYNGTS_0162): F-type H+-transporting ATPase subunit b [K02109]
- atpH (SYNGTS_0163): F-type H+-transporting ATPase subunit c [K02110]
- atpA (SYNGTS_0159): F-type H+/Na+-transporting ATPase subunit alpha [K02111; EC 7.1.2.2, 7.2.2.1]
- atpB (SYNGTS_1512): F-type H+/Na+-transporting ATPase subunit beta [K02112; EC 7.1.2.2, 7.2.2.1]
- atpD (SYNGTS_0160): F-type H+-transporting ATPase subunit delta [K02113]
- atpE (SYNGTS_1513): F-type H+-transporting ATPase subunit epsilon [K02114]
- atpC (SYNGTS_0158): F-type H+-transporting ATPase subunit gamma [K02115]
- ctaB (SYNGTS_1606): cytochrome c oxidase folding protein [K02257; EC 2.5.1.141]
- sll1898 (SYNGTS_1607): hypothetical protein [K02259; EC 1.17.99.9]
- ctaD (SYNGTS_0714): cytochrome c oxidase subunit I [K02274; EC 7.1.1.9]
- ctaD (SYNGTS_1395): cytochrome c oxidase subunit I [K02274; EC 7.1.1.9]
- ctaC (SYNGTS_0713): cytochrome c oxidase subunit II [K02275; EC 7.1.1.9]
- ctaC (SYNGTS_1544): cytochrome c oxidase subunit II [K02275; EC 7.1.1.9]
- ctaE (SYNGTS_0715): cytochrome c oxidase subunit III [K02276; EC 7.1.1.9]
- ctaE (SYNGTS_1396): cytochrome c oxidase subunit III [K02276; EC 7.1.1.9]
- ndh (SYNGTS_1211): NADH:quinone reductase (non-electrogenic) [K03885; EC 1.6.5.9]
- ndb (SYNGTS_3018): NADH:quinone reductase (non-electrogenic) [K03885; EC 1.6.5.9]

This pathway is Oxidative phosphorylation - Synechocystis sp. PCC 6803 GT-S.
KEGG pathway syy00190
Class: Metabolism > Energy metabolism

[Modules complete in this genome]
- NAD(P)H:quinone oxidoreductase, chloroplasts and cyanobacteria (M00145)
- Cytochrome c oxidase, prokaryotes (M00155)
- F-type ATPase, prokaryotes and chloroplasts (M00157)
